NAD metabolism in Escherichia coli P0299917 9
Subsystem of AGORA2 Escherichia coli P0299917 9, a genome-scale metabolic model of Escherichia coli P0299917 9, version 2.01. It holds 18 reactions and 16 genes.

1. L-aspartate oxidase, EC 1.4.3.16
   L-aspartate + H2O + O2 => Hydrogen peroxide + Ammonium + Oxaloacetate  (cytosol)
   Genes: ECP02999179_RS17180

2. L-aspartate oxidase, EC 1.4.3.16
   L-aspartate + Fumarate => H+ + Iminoaspartate + Succinate  (cytosol)

3. quinolinate synthase, EC 4.1.99.-
   Dihydroxyacetone phosphate + Iminoaspartate => 2 H2O + phosphate + quinolinate(2-)  (cytosol)
   Genes: 1116055.3.1256.peg

4. Nicotinate-Nucleotide Diphosphorylase (Carboxylating), EC 2.4.2.19
   2 H+ + 5-Phospho-alpha-D-ribose 1-diphosphate + quinolinate(2-) => CO2 + Nicotinate D-ribonucleotide + Diphosphate  (cytosol)
   Genes: 1116055.3.582.peg

5. Nicotinate-Nucleotide Adenylyltransferase, EC 2.7.7.1, 2.7.7.18
   ATP + H+ + Nicotinate D-ribonucleotide => Deamino-NAD+ + Diphosphate  (cytosol)
   Genes: 1116055.3.1156_4.peg

6. NAD synthase (nh3), EC 6.3.1.5, 6.3.5.1
   ATP + Deamino-NAD+ + Ammonium => AMP + H+ + NAD+ + Diphosphate  (cytosol)
   Genes: 1116055.3.2537.peg

7. Nicotinate-nucleotide dimethylbenzimidazole phosphoribosyltransferase, EC 2.4.2.21
   5,6-Dimethylbenzimidazole + Nicotinate D-ribonucleotide => N1-(5-Phospho-alpha-D-ribosyl)-5,6-dimethylbenzimidazole + H+ + Nicotinate  (cytosol)
   Genes: ECP02999179_RS14230

8. NAPRTase, EC 2.4.2.11
   H+ + Nicotinate + 5-Phospho-alpha-D-ribose 1-diphosphate => Nicotinate D-ribonucleotide + Diphosphate  (cytosol)
   Genes: ECP02999179_RS07975

9. Nicotinate D-Ribonucleotide Phosphohydrolase, EC 3.1.3.-, 3.1.3.5
   H2O + Nicotinate D-ribonucleotide => Nicotinate D-ribonucleoside + phosphate  (cytosol)
   Genes: ECP02999179_RS05245

10. nucleotide phosphatase, EC 2.4.2.1
   H+ + Nicotinate + alpha-D-Ribose 1-phosphate <=> Nicotinate D-ribonucleoside + phosphate  (cytosol)
   Genes: ECP02999179_RS27565

11. L-aspartate oxidase, EC 1.4.3.16
   L-aspartate + O2 => Hydrogen peroxide + H+ + Iminoaspartate  (cytosol)
   Genes: 1116055.3.3371.peg

12. NAD Kinase, EC 2.7.1.23
   ATP + NAD+ => ADP + H+ + NADP+  (cytosol)
   Genes: ECP02999179_RS17385

13. NAD kinase (dTTP), EC 2.7.1.23
   dTTP + NAD+ => dTDP + H+ + NADP+  (cytosol)
   Genes: ECP02999179_RS17385

14. nicotinamide-nucleotide adenylyltransferase, EC 2.7.7.1, 2.7.7.18
   ATP + H+ + NMN => NAD+ + Diphosphate  (cytosol)
   Genes: ECP02999179_RS27595

15. NMN phosphatase, EC 3.1.3.2
   ADP + H+ + NMN => ATP + N-Ribosylnicotinamide  (cytosol)
   Genes: ECP02999179_RS27595

16. Purine-Nucleoside Phosphorylase, EC 2.4.2.-, 2.4.2.1
   phosphate + N-Ribosylnicotinamide <=> H+ + Nicotinamide + alpha-D-Ribose 1-phosphate  (cytosol)
   Genes: ECP02999179_RS27565

17. nicotinamidase, EC 3.5.1.19
   H2O + Nicotinamide => Nicotinate + Ammonium  (cytosol)
   Genes: ECP02999179_RS13130

18. NAD(P) transhydrogenase (B-specific), EC 1.6.1.1
   NAD+ + NADPH <=> NADH + NADP+  (cytosol)
   Genes: ECP02999179_RS25150 or ECP02999179_RS12250 or ECP02999179_RS12245

Genes: ECP02999179_RS17180, 1116055.3.3371.peg, ECP02999179_RS17385, 1116055.3.2537.peg, ECP02999179_RS07975, ECP02999179_RS27595, ECP02999179_RS13130, 1116055.3.1156_4.peg, ECP02999179_RS14230, 1116055.3.582.peg, ECP02999179_RS27565, ECP02999179_RS05245, 1116055.3.1256.peg, ECP02999179_RS25150, ECP02999179_RS12250, ECP02999179_RS12245